# Novobiocin biosynthesis - Shinella sp. XGS7
KEGG pathway shin00401
Organism: Shinella sp. XGS7 (Prokaryotes > Bacteria > Alphaproteobacteria > Shinella)
Derived from the reference map by orthology, which does not show that the pathway is active here.
Only part of this genome's gene assignments is listed here.
Class: Metabolism > Biosynthesis of other secondary metabolites

## Reactions
L-Tyrosine <=> 3-(4-Hydroxyphenyl)pyruvate. L-Tyrosine + 2-Oxoglutarate <=> 3-(4-Hydroxyphenyl)pyruvate + L-Glutamate (R00734, EC 2.6.1.57, 2.6.1.9). Catalysed by histidinol-phosphate aminotransferase: LHJ69_23215, hisC (LHJ69_23295); aromatic-amino-acid transaminase: LHJ69_05535, LHJ69_17450.
